One subsystem of C_comes_ATCC27758 (cumbof/muODE), a genome-scale metabolic model of an organism or community that the file does not name: 47 reactions and 5 genes.

1. sucrose glucohydrolase, EC 3.2.1.26, 3.2.1.48
   H2O + Sucrose -> D-Glucose + D-Fructose  (cytosol)
   Genes: NZ_DS499548_1_50 or NZ_DS499549_1_87 or NZ_DS499550_1_47

2. ATP:D-glucose 6-phosphotransferase, EC 2.7.1.1, 2.7.1.2
   D-Glucose + ATP -> H+ + ADP + D-glucose-6-phosphate  (cytosol)
   Genes: NZ_DS499516_1_218

3. D-glucose-6-phosphate aldose-ketose-isomerase, EC 5.3.1.9
   D-glucose-6-phosphate <-> D-fructose-6-phosphate  (cytosol)
   Genes: NZ_DS499525_1_10

4. beta-D-Glucose 6-phosphate ketol-isomerase, EC 5.3.1.9
   beta-D-Glucose 6-phosphate <-> D-fructose-6-phosphate  (cytosol)
   Genes: NZ_DS499525_1_10

5. alpha-D-Glucose 6-phosphate ketol-isomerase, EC 5.3.1.9
   D-glucose-6-phosphate <-> beta-D-Glucose 6-phosphate  (cytosol)
   Genes: NZ_DS499525_1_10

6. ITP:D-glucose 6-phosphotransferase, EC 2.7.1.1, 2.7.1.2
   D-Glucose + ITP -> H+ + D-glucose-6-phosphate + IDP  (cytosol)
   Genes: NZ_DS499516_1_218

7. dATP:D-glucose 6-phosphotransferase, EC 2.7.1.1, 2.7.1.2
   D-Glucose + dATP -> H+ + D-glucose-6-phosphate + dADP  (cytosol)
   Genes: NZ_DS499516_1_218

8. ATP:D-fructose 6-phosphotransferase, EC 2.7.1.1, 2.7.1.2
   ATP + D-Fructose -> H+ + ADP + D-fructose-6-phosphate  (cytosol)
   Genes: NZ_DS499516_1_218

9. ITP:D-fructose 6-phosphotransferase, EC 2.7.1.1, 2.7.1.2
   ITP + D-Fructose -> H+ + IDP + D-fructose-6-phosphate  (cytosol)
   Genes: NZ_DS499516_1_218

10. dATP:D-fructose 6-phosphotransferase, EC 2.7.1.1, 2.7.1.2
   D-Fructose + dATP -> H+ + D-fructose-6-phosphate + dADP  (cytosol)
   Genes: NZ_DS499516_1_218

11. ATP:D-fructose 6-phosphotransferase, EC 2.7.1.1, 2.7.1.2
   ATP + D-Fructose -> H+ + ADP + 6-O-phosphonato-beta-D-fructofuranose  (cytosol)
   Genes: NZ_DS499516_1_218

12. alpha-D-Glucose 6-phosphate ketol-isomerase, EC 5.3.1.9
   6-O-phosphonato-alpha-D-glucopyranose <-> 6-O-phosphonato-beta-D-fructofuranose  (cytosol)
   Genes: NZ_DS499525_1_10

13. ITP:D-fructose 6-phosphotransferase, EC 2.7.1.1, 2.7.1.2
   ITP + D-Fructose -> H+ + IDP + 6-O-phosphonato-beta-D-fructofuranose  (cytosol)
   Genes: NZ_DS499516_1_218

14. dATP:D-fructose 6-phosphotransferase, EC 2.7.1.1, 2.7.1.2
   D-Fructose + dATP -> H+ + dADP + 6-O-phosphonato-beta-D-fructofuranose  (cytosol)
   Genes: NZ_DS499516_1_218

15. ATP:D-mannose 6-phosphotransferase, EC 2.7.1.1, 2.7.1.2
   ATP + D-Mannose -> H+ + ADP + D-mannose-6-phosphate  (cytosol)
   Genes: NZ_DS499516_1_218

16. ITP:D-mannose 6-phosphotransferase, EC 2.7.1.1, 2.7.1.2
   ITP + D-Mannose -> H+ + IDP + D-mannose-6-phosphate  (cytosol)
   Genes: NZ_DS499516_1_218

17. dATP:D-mannose 6-phosphotransferase, EC 2.7.1.1, 2.7.1.2
   dATP + D-Mannose -> H+ + D-mannose-6-phosphate + dADP  (cytosol)
   Genes: NZ_DS499516_1_218

18. ATP:beta-D-glucose 6-phosphotransferase, EC 2.7.1.1, 2.7.1.2
   beta-D-Glucose + ATP -> H+ + ADP + beta-D-Glucose 6-phosphate  (cytosol)
   Genes: NZ_DS499516_1_218

19. ATP:D-glucosamine 6-phosphotransferase, EC 2.7.1.1, 2.7.1.2
   ATP + GLUM -> H+ + ADP + D-Glucosamine phosphate  (cytosol)
   Genes: NZ_DS499516_1_218

20. ITP:D-glucosamine 6-phosphotransferase, EC 2.7.1.1, 2.7.1.2
   ITP + GLUM -> H+ + IDP + D-Glucosamine phosphate  (cytosol)
   Genes: NZ_DS499516_1_218

21. dATP:D-glucosamine 6-phosphotransferase, EC 2.7.1.1, 2.7.1.2
   dATP + GLUM -> H+ + D-Glucosamine phosphate + dADP  (cytosol)
   Genes: NZ_DS499516_1_218

22. Raffinose fructohydrolase, EC 3.2.1.26, 3.2.1.48
   H2O + Melitose -> D-Fructose + Melibiose  (cytosol)
   Genes: NZ_DS499550_1_47

23. ATP:D-hexose 6-phosphotransferase, EC 2.7.1.1, 2.7.1.2
   ATP + D-Hexose -> ADP + D-Hexose 6-phosphate  (cytosol)
   Genes: NZ_DS499516_1_218

24. ITP:D-hexose 6-phosphotransferase, EC 2.7.1.1, 2.7.1.2
   ITP + D-Hexose -> IDP + D-Hexose 6-phosphate  (cytosol)
   Genes: NZ_DS499516_1_218

25. dATP:D-hexose 6-phosphotransferase, EC 2.7.1.1, 2.7.1.2
   dATP + D-Hexose -> dADP + D-Hexose 6-phosphate  (cytosol)
   Genes: NZ_DS499516_1_218

26. ATP:D-hexose 6-phosphotransferase, EC 2.7.1.1, 2.7.1.2
   ATP + Sorbitol -> H+ + ADP + Sorbitol 6-phosphate  (cytosol)
   Genes: NZ_DS499516_1_218

27. ITP:D-hexose 6-phosphotransferase, EC 2.7.1.1, 2.7.1.2
   ITP + Sorbitol -> H+ + IDP + Sorbitol 6-phosphate  (cytosol)
   Genes: NZ_DS499516_1_218

28. dATP:D-hexose 6-phosphotransferase, EC 2.7.1.1, 2.7.1.2
   dATP + Sorbitol -> H+ + dADP + Sorbitol 6-phosphate  (cytosol)
   Genes: NZ_DS499516_1_218

29. Stachyose fructohydrolase, EC 3.2.1.26, 3.2.1.48
   H2O + Stachyose -> D-Fructose + Manninotriose  (cytosol)
   Genes: NZ_DS499550_1_47

30. Sucrose 6-phosphate fructohydrolase, EC 3.2.1.26, 3.2.1.48
   H2O + 6-Phosphosucrose -> D-glucose-6-phosphate + D-Fructose  (cytosol)
   Genes: NZ_DS499550_1_47

31. ITP:D-glucose 6-phosphotransferase, EC 2.7.1.1, 2.7.1.2
   beta-D-Glucose + ITP -> H+ + IDP + beta-D-Glucose 6-phosphate  (cytosol)
   Genes: NZ_DS499516_1_218

32. sucrose alpha-glucohydrolase, EC 3.2.1.26, 3.2.1.48
   H2O + Sucrose -> ALPHA-D-GLUCOSE + FRUCTOSE  (cytosol)
   Genes: NZ_DS499550_1_47

33. ITP:D-glucose 6-phosphotransferase, EC 2.7.1.1, 2.7.1.2
   ITP + ALPHA-D-GLUCOSE -> H+ + IDP + 6-O-phosphonato-alpha-D-glucopyranose  (cytosol)
   Genes: NZ_DS499516_1_218

34. dATP:D-glucose 6-phosphotransferase, EC 2.7.1.1, 2.7.1.2
   dATP + ALPHA-D-GLUCOSE -> H+ + dADP + 6-O-phosphonato-alpha-D-glucopyranose  (cytosol)
   Genes: NZ_DS499516_1_218

35. ATP:alpha-D-glucose 6-phosphotransferase, EC 2.7.1.1, 2.7.1.2
   ATP + ALPHA-D-GLUCOSE -> H+ + ADP + 6-O-phosphonato-alpha-D-glucopyranose  (cytosol)
   Genes: NZ_DS499516_1_218

36. ATP:D-fructose 6-phosphotransferase, EC 2.7.1.1, 2.7.1.2
   ATP + FRUCTOSE -> H+ + ADP + 6-O-phosphonato-beta-D-fructofuranose  (cytosol)
   Genes: NZ_DS499516_1_218

37. dATP:D-glucose 6-phosphotransferase, EC 2.7.1.1, 2.7.1.2
   beta-D-Glucose + dATP -> H+ + dADP + beta-D-Glucose 6-phosphate  (cytosol)
   Genes: NZ_DS499516_1_218

38. ATP:D-mannose 6-phosphotransferase, EC 2.7.1.1, 2.7.1.2
   ATP + ALPHA-D-MANNOSE -> H+ + ADP + D-mannose-6-phosphate  (cytosol)
   Genes: NZ_DS499516_1_218

39. ATP:D-mannose 6-phosphotransferase, EC 2.7.1.1, 2.7.1.2
   ATP + beta-D-Mannose -> H+ + ADP + D-mannose-6-phosphate  (cytosol)
   Genes: NZ_DS499516_1_218

40. ITP:D-mannose 6-phosphotransferase, EC 2.7.1.1, 2.7.1.2
   ITP + ALPHA-D-MANNOSE -> H+ + IDP + D-mannose-6-phosphate  (cytosol)
   Genes: NZ_DS499516_1_218

41. ITP:D-mannose 6-phosphotransferase, EC 2.7.1.1, 2.7.1.2
   ITP + beta-D-Mannose -> H+ + IDP + D-mannose-6-phosphate  (cytosol)
   Genes: NZ_DS499516_1_218

42. dATP:D-mannose 6-phosphotransferase, EC 2.7.1.1, 2.7.1.2
   dATP + ALPHA-D-MANNOSE -> H+ + D-mannose-6-phosphate + dADP  (cytosol)
   Genes: NZ_DS499516_1_218

43. dATP:D-mannose 6-phosphotransferase, EC 2.7.1.1, 2.7.1.2
   dATP + beta-D-Mannose -> H+ + D-mannose-6-phosphate + dADP  (cytosol)
   Genes: NZ_DS499516_1_218

44. ATP:D-glucosamine 6-phosphotransferase, EC 2.7.1.1, 2.7.1.2
   ATP + beta-D-Glucosamine -> H+ + ADP + D-Glucosamine phosphate  (cytosol)
   Genes: NZ_DS499516_1_218

45. ITP:D-glucosamine 6-phosphotransferase, EC 2.7.1.1, 2.7.1.2
   ITP + beta-D-Glucosamine -> H+ + IDP + D-Glucosamine phosphate  (cytosol)
   Genes: NZ_DS499516_1_218

46. dATP:D-glucosamine 6-phosphotransferase, EC 2.7.1.1, 2.7.1.2
   dATP + beta-D-Glucosamine -> H+ + D-Glucosamine phosphate + dADP  (cytosol)
   Genes: NZ_DS499516_1_218

47. R06102, EC 3.2.1.26, 3.2.1.48
   H2O + 6-Phosphosucrose -> 6-O-phosphonato-alpha-D-glucopyranose + FRUCTOSE  (cytosol)
   Genes: NZ_DS499550_1_47

Genes: NZ_DS499516_1_218, NZ_DS499525_1_10, NZ_DS499548_1_50, NZ_DS499549_1_87, NZ_DS499550_1_47

Subsystem: sucrose degradation III (sucrose invertase)